P. pastoris model iMT1026 v3 (ymorningrock/ferulic-acid-tolerance): Nucleotide Metabolism
Organism: Komagataella phaffii GS115
158 reactions and 67 genes.

1. nucleoside-diphosphate kinase (ATP:dIDP), EC 2.7.4.6
   ATP + dIDP <-> ADP + dITP  (cytosol)
   Genes: PAS_chr2-2_0059

2. CMP nucleosidase, EC 3.2.2.10
   H2O + CMP -> alpha-D-Ribose 5-phosphate + Cytosine  (cytosol)

3. Cytosine deaminase, EC 3.5.4.1
   H2O + H+ + Cytosine -> Ammonium + Uracil  (cytosol)
   Genes: PAS_chr2-1_0047

4. pyrimidine-nucleoside phosphorylase (uracil), EC 2.4.2.2
   Phosphate + Uridine <-> Uracil + alpha-D-Ribose 1-phosphate  (cytosol)

5. purine-nucleoside phosphorylase (Xanthosine), EC 2.4.2.1
   Phosphate + Xanthosine <-> alpha-D-Ribose 1-phosphate + Xanthine  (cytosol)
   Genes: PAS_chr1-1_0132

6. purine-nucleoside phosphorylase (Adenosine), EC 2.4.2.1
   Phosphate + Adenosine <-> Adenine + alpha-D-Ribose 1-phosphate  (cytosol)
   Genes: PAS_chr1-1_0132

7. adenine phosphoribosyltransferase, EC 2.4.2.7
   Adenine + 5-Phospho-alpha-D-ribose 1-diphosphate -> Diphosphate + AMP  (cytosol)
   Genes: PAS_chr3_1138

8. purine-nucleoside phosphorylase (Deoxyadenosine), EC 2.4.2.1
   Phosphate + Deoxyadenosine <-> Adenine + 2-Deoxy-D-ribose 1-phosphate  (cytosol)
   Genes: PAS_chr1-1_0132

9. thymidine phosphorylase, EC 2.4.2.4
   Phosphate + Thymidine <-> 2-Deoxy-D-ribose 1-phosphate + Thymine  (cytosol)
   Genes: PAS_chr1-1_0132

10. deoxyuridine phosphorylase, EC 2.4.2.1
   Phosphate + Deoxyuridine <-> Uracil + 2-Deoxy-D-ribose 1-phosphate  (cytosol)
   Genes: PAS_chr1-1_0132

11. purine-nucleoside phosphorylase (Deoxyguanosine), EC 2.4.2.1
   Phosphate + Deoxyguanosine <-> Guanine + 2-Deoxy-D-ribose 1-phosphate  (cytosol)
   Genes: PAS_chr1-1_0132

12. purine-nucleoside phosphorylase (Deoxyinosine), EC 2.4.2.1
   Phosphate + Deoxyinosine <-> Hypoxanthine + 2-Deoxy-D-ribose 1-phosphate  (cytosol)
   Genes: PAS_chr1-1_0132

13. hypoxanthine dehydrogenase, EC 1.17.1.4
   H2O + NAD+ + Hypoxanthine -> H+ + NADH + Xanthine  (cytosol)
   Genes: PAS_chr2-2_0112

14. xanthine phosphoribosyltransferase, EC 2.4.2.22
   5-Phospho-alpha-D-ribose 1-diphosphate + Xanthine -> Diphosphate + Xanthosine 5'-phosphate  (cytosol)
   Genes: PAS_chr2-1_0681

15. 5'-nucleotidase (XMP), EC 3.1.3.5
   H2O + Xanthosine 5'-phosphate -> Phosphate + Xanthosine  (cytosol)

16. GMP synthase, EC 6.3.5.2
   H2O + L-Glutamine + ATP + Xanthosine 5'-phosphate -> Diphosphate + 2 H+ + L-Glutamate + AMP + GMP  (cytosol)
   Genes: PAS_chr1-3_0191

17. guanylate kinase (GMP:dATP), EC 2.7.4.8
   GMP + dATP <-> GDP + dADP  (cytosol)
   Genes: PAS_chr2-2_0219

18. deoxyadenylate kinase, EC 2.7.4.3
   ATP + dAMP <-> ADP + dADP  (cytosol)
   Genes: PAS_chr3_0257

19. nucleoside-diphosphate kinase (ATP:dADP), EC 2.7.4.6
   ATP + dADP <-> ADP + dATP  (cytosol)
   Genes: PAS_chr2-2_0059

20. 5'-nucleotidase (GMP), EC 3.1.3.5
   H2O + GMP -> Phosphate + Guanosine  (cytosol)

21. guanosine kinase, EC 2.7.1.73
   ATP + Guanosine -> H+ + ADP + GMP  (cytosol)

22. guanylate kinase (GMP:ATP), EC 2.7.4.8
   ATP + GMP <-> ADP + GDP  (cytosol)
   Genes: PAS_chr2-2_0219

23. purine-nucleoside phosphorylase (Guanosine), EC 2.4.2.1
   Phosphate + Guanosine <-> alpha-D-Ribose 1-phosphate + Guanine  (cytosol)
   Genes: PAS_chr1-1_0132

24. guanine deaminase, EC 3.5.4.3
   H2O + H+ + Guanine -> Ammonium + Xanthine  (cytosol)
   Genes: PAS_chr1-4_0524

25. xanthine dehydrogenase, EC 1.17.1.4
   H2O + NAD+ + Xanthine -> H+ + NADH + Urate  (cytosol)
   Genes: PAS_chr2-2_0112

26. Urate:oxygen oxidoreductase, EC 1.7.3.3
   H2O + Oxygen + Urate -> H2O2 + 5-Hydroxyisourate  (cytosol)
   Genes: PAS_chr2-2_0279

27. 5-hydroxyisourate amidohydrolase, EC 3.5.2.17
   H2O + 5-Hydroxyisourate -> 5-Hydroxy-2-oxo-4-ureido-2,5-dihydro-1H-imidazole-5-carboxylate  (cytosol)
   Genes: PAS_chr1-4_0329

28. Spontaneous
   H+ + 5-Hydroxy-2-oxo-4-ureido-2,5-dihydro-1H-imidazole-5-carboxylate <-> CO2 + (R)(-)-Allantoin  (cytosol)

29. S)(+)-Allantoin racemase, EC 5.1.99.3
   Allantoin <-> (R)(-)-Allantoin  (cytosol)

30. guanine phosphoribosyltransferase, EC 2.4.2.7
   5-Phospho-alpha-D-ribose 1-diphosphate + Guanine -> Diphosphate + GMP  (cytosol)
   Genes: PAS_chr3_0887

31. purine-nucleoside phosphorylase (Inosine), EC 2.4.2.1
   Phosphate + Inosine <-> alpha-D-Ribose 1-phosphate + Hypoxanthine  (cytosol)
   Genes: PAS_chr1-1_0132

32. Hypoxanthine:oxygen oxidoreductase, EC 1.17.3.2
   H2O + Oxygen + Hypoxanthine -> H2O2 + Xanthine  (cytosol)
   Genes: PAS_chr2-2_0112

33. hypoxanthine phosphoribosyltransferase (Hypoxanthine), EC 2.4.2.8
   5-Phospho-alpha-D-ribose 1-diphosphate + Hypoxanthine -> Diphosphate + IMP  (cytosol)
   Genes: PAS_chr2-1_0681 or PAS_chr3_0887

34. 5'-nucleotidase (IMP), EC 3.1.3.5
   H2O + IMP -> Phosphate + Inosine  (cytosol)

35. insosine kinase, EC 2.7.1.73
   ATP + Inosine -> H+ + ADP + IMP  (cytosol)

36. adenylosuccinate synthase, EC 6.3.4.4
   IMP + GTP + L-Aspartate -> 2 H+ + Phosphate + GDP + N6-(1,2-Dicarboxyethyl)-AMP  (cytosol)
   Genes: PAS_chr4_0613

37. adenylsuccinate lyase, EC 4.3.2.2
   N6-(1,2-Dicarboxyethyl)-AMP <-> AMP + Fumarate  (cytosol)
   Genes: PAS_chr2-2_0329

38. Fumarate dependent DHORD, EC 1.3.98.1
   Fumarate + (S)-Dihydroorotate -> Succinate + Orotate  (cytosol)
   Genes: PAS_chr2-2_0021

39. orotate phosphoribosyltransferase, EC 2.4.2.10
   Diphosphate + Orotidine 5'-phosphate <-> 5-Phospho-alpha-D-ribose 1-diphosphate + Orotate  (cytosol)
   Genes: PAS_chr3_1197

40. glutamine phosphoribosyldiphosphate amidotransferase, EC 2.4.2.14
   H2O + L-Glutamine + 5-Phospho-alpha-D-ribose 1-diphosphate -> Diphosphate + L-Glutamate + 5-Phospho-beta-D-ribosylamine  (cytosol)
   Genes: PAS_chr1-1_0430

41. phosphoribosylglycinamide synthase, EC 6.3.4.13
   ATP + Glycine + 5-Phospho-beta-D-ribosylamine <-> H+ + Phosphate + ADP + N1-(5-Phospho-D-ribosyl)glycinamide  (cytosol)
   Genes: PAS_chr3_0770

42. phosphoribosylglycinamide formyltransferase, irreversible, EC 2.1.2.2
   10-Formyltetrahydrofolate + N1-(5-Phospho-D-ribosyl)glycinamide -> H+ + Tetrahydrofolate + N2-Formyl-N1-(5-phospho-D-ribosyl)glycinamide  (cytosol)
   Genes: PAS_chr2-1_0121

43. phosphoribosylformylglycinamidine synthase, EC 6.3.5.3
   H2O + L-Glutamine + ATP + N2-Formyl-N1-(5-phospho-D-ribosyl)glycinamide -> H+ + Phosphate + L-Glutamate + ADP + 2-(Formamido)-N1-(5-phospho-D-ribosyl)acetamidine  (cytosol)
   Genes: PAS_chr1-4_0551

44. phosphoribosylaminoimidazole synthase, EC 6.3.3.1
   ATP + 2-(Formamido)-N1-(5-phospho-D-ribosyl)acetamidine -> Phosphate + ADP + 5-amino-1-(5-phospho-D-ribosyl)imidazole  (cytosol)
   Genes: PAS_chr2-1_0121 or PAS_chr3_0770

45. phosphoribosylaminoimidazole carboxylase, EC 4.1.1.21
   CO2 + 5-amino-1-(5-phospho-D-ribosyl)imidazole <-> H+ + 5-amino-1-(5-phospho-D-ribosyl)imidazole-4-carboxylate  (cytosol)
   Genes: PAS_chr3_0085

46. phosphoribosylaminoimidazolesuccinocarboxamide synthase, EC 6.3.2.6
   ATP + L-Aspartate + 5-amino-1-(5-phospho-D-ribosyl)imidazole-4-carboxylate <-> 2 H+ + Phosphate + ADP + (S)-2-[5-Amino-1-(5-phospho-D-ribosyl)imidazole-4-carboxamido]succinate  (cytosol)
   Genes: PAS_chr1-4_0450

47. adenylosuccinate lyase, EC 4.3.2.2
   (S)-2-[5-Amino-1-(5-phospho-D-ribosyl)imidazole-4-carboxamido]succinate <-> Fumarate + 5-Amino-1-(5-Phospho-D-ribosyl)imidazole-4-carboxamide  (cytosol)
   Genes: PAS_chr2-2_0329

48. phosphoribosylaminoimidazolecarboxamide formyltransferase, EC 2.1.2.3
   10-Formyltetrahydrofolate + 5-Amino-1-(5-Phospho-D-ribosyl)imidazole-4-carboxamide <-> Tetrahydrofolate + 5-Formamido-1-(5-phospho-D-ribosyl)imidazole-4-carboxamide  (cytosol)
   Genes: PAS_chr2-1_0660

49. IMP cyclohydrolase, EC 2.1.2.3
   H2O + IMP <-> 5-Formamido-1-(5-phospho-D-ribosyl)imidazole-4-carboxamide  (cytosol)
   Genes: PAS_chr2-1_0660

50. uracil phosphoribosyltransferase, EC 2.4.2.9
   5-Phospho-alpha-D-ribose 1-diphosphate + Uracil -> Diphosphate + UMP  (cytosol)
   Genes: PAS_chr1-1_0262

51. 5'-nucleotidase (UMP), EC 3.1.3.5
   H2O + UMP -> Phosphate + Uridine  (cytosol)
   Genes: PAS_chr1-3_0130

52. uridine kinase (ATP:Uridine), EC 2.7.1.48
   ATP + Uridine -> H+ + ADP + UMP  (cytosol)
   Genes: PAS_chr2-1_0770

53. UMP kinase, EC 2.7.4.4, 2.7.4.14, 2.7.4.22
   ATP + UMP <-> ADP + UDP  (cytosol)
   Genes: PAS_chr2-1_0543

54. uridine kinase (GTP:Uridine), EC 2.7.1.48
   GTP + Uridine -> H+ + UMP + GDP  (cytosol)
   Genes: PAS_chr2-1_0770

55. IMP dehydrogenase, EC 1.1.1.205
   H2O + NAD+ + IMP -> H+ + NADH + Xanthosine 5'-phosphate  (cytosol)

56. yUMP synthetase, EC 4.2.1.70
   alpha-D-Ribose 5-phosphate + Uracil <-> H2O + Pseudouridine 5'-phosphate  (cytosol)
   Genes: PAS_chr1-4_0212 or PAS_chr1-3_0271 or PAS_chr2-1_0067

57. 5'-nucleotidase (dCMP), EC 3.1.3.5
   H2O + dCMP -> Phosphate + Deoxycytidine  (cytosol)

58. deoxycytidine deaminase, EC 3.5.4.14
   H2O + H+ + Deoxycytidine -> Ammonium + Deoxyuridine  (cytosol)
   Genes: PAS_chr3_0726

59. deoxyuridine kinase (ATP:Deoxyuridine), EC 2.7.1.145, 2.7.1.21
   ATP + Deoxyuridine -> H+ + ADP + dUMP  (cytosol)

60. 5'-nucleotidase (dUMP), EC 3.1.3.5
   H2O + dUMP -> Phosphate + Deoxyuridine  (cytosol)

61. dCMP deaminase, EC 3.5.4.12
   H2O + H+ + dCMP <-> Ammonium + dUMP  (cytosol)
   Genes: PAS_chr1-1_0163

62. thymidylate synthase, EC 2.1.1.45
   5,10-Methylenetetrahydrofolate + dUMP -> 7,8-Dihydrofolate + dTMP  (cytosol)
   Genes: PAS_chr3_0996

63. 5'-nucleotidase (dTMP), EC 3.1.3.5
   H2O + dTMP -> Phosphate + Thymidine  (cytosol)

64. thymidine kinase (ATP:thymidine), EC 2.7.1.21
   ATP + Thymidine -> H+ + ADP + dTMP  (cytosol)

65. dTMP kinase, EC 2.7.4.9, 2.7.4.12
   ATP + dTMP <-> ADP + dTDP  (cytosol)
   Genes: PAS_chr3_0262

66. nucleoside-diphosphatase (dTDP), EC 3.6.1.5
   H2O + dTDP -> H+ + Phosphate + dTMP  (cytosol)
   Genes: PAS_chr1-1_0063

67. nucleoside-diphosphate kinase (ATP:dTDP), EC 2.7.4.6
   ATP + dTDP <-> ADP + dTTP  (cytosol)
   Genes: PAS_chr2-2_0059

68. nucleoside-triphosphatase (dTTP), EC 3.6.1.5
   H2O + dTTP -> H+ + Phosphate + dTDP  (cytosol)
   Genes: PAS_chr1-1_0063

69. uridylate kinase (dUMP), EC 2.7.4.4, 2.7.4.9
   ATP + dUMP <-> ADP + dUDP  (cytosol)
   Genes: PAS_chr3_0262 or PAS_chr2-1_0543

70. nucleoside-diphosphate kinase (ATP:dUDP), EC 2.7.4.6
   ATP + dUDP <-> ADP + dUTP  (cytosol)
   Genes: PAS_chr2-2_0059

71. dUTP diphosphatase, EC 3.6.1.19, 3.6.1.23
   H2O + dUTP -> Diphosphate + H+ + dUMP  (cytosol)
   Genes: PAS_chr3_1255 or PAS_chr2-1_0478

72. 5'-nucleotidase (AMP), EC 3.1.3.5
   H2O + AMP -> Phosphate + Adenosine  (cytosol)

73. adenosine kinase, EC 2.7.1.20
   ATP + Adenosine -> H+ + ADP + AMP  (cytosol)
   Genes: PAS_chr2-2_0162

74. Cyclic phosphodiesterase
   H2O + 2',3'-Cyclic AMP -> H+ + AMP 2'-phosphate  (cytosol)

75. 3',5'-cyclic-nucleotide phosphodiesterase, EC 3.1.4.17
   H2O + 3',5'-Cyclic dAMP -> H+ + dAMP  (cytosol)
   Genes: PAS_FragB_0008

76. 5'-nucleotidase (dAMP), EC 3.1.3.5
   H2O + dAMP -> Phosphate + Deoxyadenosine  (cytosol)

77. Deoxyadenosine deaminase, EC 3.5.4.4
   H2O + H+ + Deoxyadenosine -> Ammonium + Deoxyinosine  (cytosol)

78. Exo-1,3-beta-glucan glucohydrase, EC 3.2.1.58
   H2O + 1,3-beta-D-Glucan -> D-Glucose  (extracellular space)
   Genes: PAS_chr2-1_0454 or PAS_chr4_0692

79. adenylate kinase, EC 2.7.4.3
   ATP + AMP <-> 2 ADP  (cytosol)
   Genes: PAS_chr3_0257

80. adentylate kinase (GTP), EC 2.7.4.10, 2.7.4.4
   AMP + GTP <-> ADP + GDP  (cytosol)
   Genes: PAS_chr3_0257

81. adentylate kinase (GTP), EC 2.7.4.10, 2.7.4.4
   AMP + GTP <-> ADP + GDP  (mitochondria)
   Genes: PAS_chr2-1_0111

82. adentylate kinase (ITP), mitochondrial, EC 2.7.4.3
   AMP + ITP <-> ADP + IDP  (mitochondria)
   Genes: PAS_chr2-1_0111

83. AMP nucleosidase, EC 3.2.2.4
   H2O + AMP -> Adenine + alpha-D-Ribose 5-phosphate  (cytosol)
   Genes: PAS_c121_0009

84. ATP adenylyltransferase, EC 2.7.7.53
   H+ + ADP + GTP -> Phosphate + P1-(5'-adenosyl),P4-(5'-guanosyl) tetraphosphate  (cytosol)
   Genes: PAS_chr1-1_0323

85. ATP adenylyltransferase, EC 2.7.7.53
   H+ + GDP + GTP -> Phosphate + P1,P4-Bis(5'-guanosyl) tetraphosphate  (cytosol)
   Genes: PAS_chr1-1_0323

86. ATP diphosphohydrolase, EC 3.6.1.5
   2 H2O + ATP -> 2 H+ + 2 Phosphate + AMP  (cytosol)
   Genes: PAS_chr1-1_0063

87. nucleoside-diphosphatase (ADP), EC 3.6.4.9
   H2O + ADP -> H+ + Phosphate + AMP  (cytosol)
   Genes: PAS_chr1-1_0063

88. nucleoside-diphosphatase (GDP), Golgi, EC 3.6.1.6
   H2O + GDP -> Phosphate + H+ + GMP  (Golgi Apparatus)
   Genes: PAS_chr4_0021

89. 3',5'-cyclic-nucleotide phosphodiesterase, EC 3.1.4.17
   H2O + 3',5'-Cyclic IMP -> H+ + IMP  (cytosol)
   Genes: PAS_FragB_0008

90. 3',5'-cyclic-nucleotide phosphodiesterase, EC 3.1.4.17
   H2O + 3',5'-Cyclic CMP -> H+ + CMP  (cytosol)
   Genes: PAS_FragB_0008

91. ribonucleoside-diphosphate reductase, nuclear, EC 1.17.4.1
   ADP + Reduced thioredoxin -> H2O + dADP + Oxidized thioredoxin  (nucleus)
   Genes: PAS_chr4_0284 or (PAS_chr4_0197 and PAS_chr1-1_0282)

92. ribonucleoside-diphosphate reductase (GDP), nuclear, EC 1.17.4.1
   Reduced thioredoxin + GDP -> H2O + Oxidized thioredoxin + dGDP  (nucleus)
   Genes: PAS_chr4_0284 or (PAS_chr4_0197 and PAS_chr1-1_0282)

93. ribonucleoside-diphosphate reductase (CDP), nuclear, EC 1.17.4.1
   Reduced thioredoxin + CDP -> H2O + Oxidized thioredoxin + dCDP  (nucleus)
   Genes: PAS_chr4_0284 or (PAS_chr4_0197 and PAS_chr1-1_0282)

94. ribonucleoside-diphosphate reductase (UDP), nuclear, EC 1.17.4.1
   UDP + Reduced thioredoxin -> H2O + Oxidized thioredoxin + dUDP  (nucleus)
   Genes: PAS_chr4_0284 or (PAS_chr4_0197 and PAS_chr1-1_0282)

95. uridylate kinase (dUMP), nuclear, EC 2.7.4.13, 2.7.4.4, 2.7.4.9
   ATP + dUMP <-> ADP + dUDP  (nucleus)
   Genes: PAS_chr2-1_0543

96. thioredoxin reductase (NADPH), EC 1.8.1.9
   H+ + NADPH + Oxidized thioredoxin -> NADP + Reduced thioredoxin  (mitochondria)
   Genes: PAS_chr2-2_0480 or PAS_chr4_0284

97. UMP kinase, nuclear, EC 2.7.4.14, 2.7.4.22, 2.7.4.4
   ATP + UMP <-> ADP + UDP  (nucleus)
   Genes: PAS_chr2-1_0543

98. nucleoside-diphosphatase (UDP), EC 3.1.3.2, 3.6.1.5, 3.6.1.6
   H2O + UDP -> H+ + Phosphate + UMP  (cytosol)
   Genes: PAS_chr1-1_0063

99. dihydoorotic acid (ubiquinone-6), irreversible, EC 1.3.3.1
   Ubiquinone-6 [mitochondria] + (S)-Dihydroorotate [cytosol] -> Ubiquinol-6 [mitochondria] + Orotate [cytosol]
   Genes: PAS_chr2-2_0021

100. dihydoorotic acid dehydrogenase (irreversible), EC 1.3.99.11
   Oxygen + (S)-Dihydroorotate -> H2O2 + Orotate  (cytosol)
   Genes: PAS_chr2-2_0021

101. ADPribose diphosphatase, EC 3.6.1.13
   H2O + ADP-ribose -> 2 H+ + AMP + alpha-D-Ribose 5-phosphate  (cytosol)
   Genes: PAS_chr2-1_0760

102. 3',5'-bisphosphate nucleotidase (paps), EC 3.1.3.7
   H2O + 3'-Phosphoadenylyl sulfate -> Phosphate + Adenosine 5'-phosphosulfate  (cytosol)
   Genes: PAS_chr2-1_0547

103. guanylate cyclase, EC 4.6.1.1
   GTP -> Diphosphate + 3',5'-Cyclic GMP  (cytosol)
   Genes: PAS_chr4_0356

104. 3',5'-cyclic-nucleotide phosphodiesterase, EC 3.1.4.17
   H2O + 3',5'-Cyclic GMP -> H+ + GMP  (cytosol)
   Genes: PAS_FragB_0008

105. nucleoside-triphosphatase (GTP), EC 3.6.1.5
   H2O + GTP -> Phosphate + GDP + H+  (vacuole)
   Genes: PAS_chr1-4_0644 or PAS_chr4_0219

106. UDPglucose pyrophosphohydrolase, EC 3.6.1.8
   H2O + UDP-glucose -> 2 H+ + UMP + alpha-D-Glucose 1-phosphate  (cytosol)

107. 3'-phosphoadenylyl-sulfate sulfohydrolase;, EC 3.6.1.9
   H2O + 3'-Phosphoadenylyl sulfate -> 2 H+ + Adenosine 3',5'-bisphosphate + Sulfate  (cytosol)

108. dihydoorotic acid dehydrogenase, EC 1.3.3.1
   Oxygen + (S)-Dihydroorotate <-> H2O2 + Orotate  (mitochondria)
   Genes: PAS_chr2-2_0021

109. nucleoside-triphosphatase (GTP), EC 3.6.5.3
   H2O + GTP -> H+ + Phosphate + GDP  (cytosol)
   Genes: PAS_chr1-4_0015

110. Endo-1,3-beta-glucan glucohydrase, EC 3.2.1.58
   H2O + 1,3-beta-D-Glucan -> D-Glucose  (cytosol)
   Genes: PAS_chr1-4_0082 or PAS_chr2-1_0454 or PAS_chr4_0692 or PAS_chr1-4_0426

111. adenylate kinase, mitochondrial, EC 2.7.4.3
   ATP + AMP <-> 2 ADP  (mitochondria)
   Genes: PAS_chr2-1_0111

112. adenylate cyclase, EC 4.6.1.1
   ATP -> Diphosphate + cAMP  (cytosol)
   Genes: PAS_chr1-4_0566 or PAS_chr4_0356

113. 3',5'-cyclic-nucleotide phosphodiesterase, EC 3.1.4.17, 3.1.4.53
   H2O + cAMP -> H+ + AMP  (cytosol)
   Genes: PAS_FragB_0008 or PAS_chr1-4_0566

114. Adenosine monophosphate deaminase, EC 3.5.4.6
   H2O + H+ + AMP -> Ammonium + IMP  (cytosol)
   Genes: PAS_c121_0009

115. aspartate carbamoyltransferase, EC 2.1.3.2
   L-Aspartate + Carbamoyl phosphate -> H+ + Phosphate + N-Carbamoyl-L-aspartate  (cytosol)
   Genes: PAS_chr2-2_0142

116. dihydroorotase, EC 3.5.2.3
   H2O + (S)-Dihydroorotate <-> H+ + N-Carbamoyl-L-aspartate  (cytosol)
   Genes: PAS_chr2-2_0142 or PAS_chr2-1_0593

117. ATP adenylyltransferase, EC 2.7.7.53
   H+ + ATP + ADP -> Phosphate + P1,P4-Bis(5'-adenosyl) tetraphosphate  (cytosol)
   Genes: PAS_chr1-1_0323

118. Ap4A hydrolase, reversible, EC 3.6.1.41
   H2O + P1,P4-Bis(5'-adenosyl) tetraphosphate <-> 2 H+ + 2 ADP  (cytosol)
   Genes: PAS_chr2-1_0146

119. cytidylate kinase (CMP), EC 2.7.4.14
   ATP + CMP <-> ADP + CDP  (cytosol)
   Genes: PAS_chr2-1_0543

120. nucleoside-diphosphatase (CDP), EC 3.6.4.9
   H2O + CDP -> H+ + Phosphate + CMP  (cytosol)
   Genes: PAS_chr1-1_0063

121. nucleoside-diphosphate kinase (ATP:CDP), EC 2.7.4.6
   ATP + CDP <-> ADP + CTP  (cytosol)
   Genes: PAS_chr2-2_0059

122. nucleoside-triphosphatase (CTP), EC 3.6.4.9
   H2O + CTP -> H+ + Phosphate + CDP  (cytosol)
   Genes: PAS_chr1-1_0063

123. ribonucleoside-diphosphate reductase (CDP), EC 1.17.4.1
   CDP + Reduced thioredoxin -> H2O + dCDP + Oxidized thioredoxin  (cytosol)
   Genes: PAS_chr4_0284 or (PAS_chr1-1_0282 and PAS_chr4_0197)

124. cytidylate kinase (dCMP), EC 2.7.4.14
   ATP + dCMP <-> ADP + dCDP  (cytosol)
   Genes: PAS_chr2-1_0543

125. nucleoside-diphosphate kinase (ATP:dCDP), EC 2.7.4.6
   ATP + dCDP <-> ADP + dCTP  (cytosol)
   Genes: PAS_chr2-2_0059

126. dCTP deaminase, EC 3.5.4.13
   H2O + H+ + dCTP -> Ammonium + dUTP  (cytosol)
   Genes: PAS_chr1-1_0163

127. thioredoxin reductase (NADPH), EC 1.8.1.9
   H+ + NADPH + Oxidized thioredoxin -> NADP + Reduced thioredoxin  (cytosol)
   Genes: PAS_chr2-2_0480 or PAS_chr4_0284

128. ribonucleoside-triphosphate reductase (ATP), EC 1.17.4.2
   ATP + Reduced thioredoxin -> H2O + dATP + Oxidized thioredoxin  (cytosol)
   Genes: PAS_chr4_0284

129. ribonucleoside-triphosphate reductase (GTP), EC 1.17.4.2
   GTP + Reduced thioredoxin -> H2O + dGTP + Oxidized thioredoxin  (cytosol)
   Genes: PAS_chr4_0284

130. nucleoside-triphosphatase (dGTP), EC 3.6.1.15
   H2O + dGTP -> H+ + Phosphate + dGDP  (cytosol)
   Genes: PAS_chr1-1_0063

131. nucleoside-diphosphatase (dGDP), EC 3.6.1.6
   H2O + dGDP -> H+ + Phosphate + dGMP  (cytosol)

132. 5'-nucleotidase (dGMP), EC 3.1.3.5
   H2O + dGMP -> Phosphate + Deoxyguanosine  (cytosol)

133. deoxyguanylate kinase (dGMP:ATP), EC 2.7.4.8
   ATP + dGMP <-> ADP + dGDP  (cytosol)
   Genes: PAS_chr2-2_0219

134. nucleoside-diphosphate kinase (ATP:dGDP), EC 2.7.4.6
   ATP + dGDP <-> ADP + dGTP  (cytosol)
   Genes: PAS_chr2-2_0059 or PAS_chr2-1_0769

135. Nucleoside triphosphate pyrophosphorylase (dgtp), EC 3.6.1.19
   H2O + dGTP -> Diphosphate + H+ + dGMP  (cytosol)
   Genes: PAS_chr3_1255

136. ribonucleoside-triphosphate reductase (CTP), EC 1.17.4.2
   CTP + Reduced thioredoxin -> H2O + Oxidized thioredoxin + dCTP  (cytosol)
   Genes: PAS_chr4_0284

137. ribonucleoside-triphosphate reductase (UTP), EC 1.17.4.2
   UTP + Reduced thioredoxin -> H2O + Oxidized thioredoxin + dUTP  (cytosol)
   Genes: PAS_chr4_0284

138. ribonucleoside-diphosphate reductase (ADP), EC 1.17.4.1
   ADP + Reduced thioredoxin -> H2O + dADP + Oxidized thioredoxin  (cytosol)
   Genes: (PAS_chr1-1_0282 and PAS_chr4_0197) or PAS_chr2-1_0209 or PAS_chr1-1_0282

139. ribonucleoside-diphosphate reductase (GDP), EC 1.17.4.1
   GDP + Reduced thioredoxin -> H2O + dGDP + Oxidized thioredoxin  (cytosol)
   Genes: (PAS_chr1-1_0282 and PAS_chr4_0197) or PAS_chr2-1_0209 or PAS_chr1-1_0282

140. ribonucleoside-diphosphate reductase (UDP), EC 1.17.4.1
   UDP + Reduced thioredoxin -> H2O + Oxidized thioredoxin + dUDP  (cytosol)
   Genes: PAS_chr4_0284 or (PAS_chr1-1_0282 and PAS_chr4_0197)

141. GTP diphosphohydrolase, EC 3.6.1.19
   2 H2O + GTP -> 2 H+ + 2 Phosphate + GMP  (cytosol)
   Genes: PAS_chr1-1_0063 or PAS_chr3_1255

142. nucleoside-diphosphatase (GDP), EC 3.6.1.5, 3.6.1.6, 3.6.1.42
   H2O + GDP -> H+ + Phosphate + GMP  (cytosol)
   Genes: PAS_chr1-1_0063 or PAS_chr2-2_0017

143. nucleoside-diphosphate kinase (ATP:GDP), EC 2.7.4.6
   ATP + GDP <-> ADP + GTP  (cytosol)
   Genes: PAS_chr2-2_0059 or PAS_chr2-1_0769

144. nucleoside-diphosphate kinase (ATP:UDP), EC 2.7.4.6
   ATP + UDP <-> ADP + UTP  (cytosol)
   Genes: PAS_chr2-2_0059

145. nucleoside-triphosphatase (UTP), EC 3.6.1.5
   H2O + UTP -> H+ + Phosphate + UDP  (cytosol)
   Genes: PAS_chr1-1_0063

146. CTP synthase (glutamine), EC 6.3.4.2
   H2O + L-Glutamine + ATP + UTP -> 2 H+ + Phosphate + L-Glutamate + ADP + CTP  (cytosol)
   Genes: PAS_chr4_0994

147. CTP synthase (NH3), EC 6.3.4.2
   Ammonium + ATP + UTP -> 2 H+ + Phosphate + ADP + CTP  (cytosol)
   Genes: PAS_chr4_0994

148. UTP diphosphohydrolase, EC 3.6.1.19
   2 H2O + UTP -> 2 H+ + 2 Phosphate + UMP  (cytosol)
   Genes: PAS_chr1-1_0063 or PAS_chr3_1255

149. 5'-nucleotidase (CMP), EC 3.1.3.5
   H2O + CMP -> Phosphate + Cytidine  (cytosol)
   Genes: PAS_chr1-3_0130

150. Cytidine hydrolase, EC 3.2.2.8
   H2O + Cytidine -> Cytosine + D-Ribose  (cytosol)

151. cytidine kinase (ATP), EC 2.7.1.48
   ATP + Cytidine -> H+ + ADP + CMP  (cytosol)
   Genes: PAS_chr2-1_0770

152. cytidine deaminase, EC 3.5.4.5
   H2O + H+ + Cytidine -> Ammonium + Uridine  (cytosol)
   Genes: PAS_chr3_0726

153. cytidine kinase (GTP), EC 2.7.1.48
   GTP + Cytidine -> H+ + GDP + CMP  (cytosol)
   Genes: PAS_chr2-1_0770

154. orotidine-5'-phosphate decarboxylase, EC 4.1.1.23
   H+ + Orotidine 5'-phosphate -> CO2 + UMP  (cytosol)
   Genes: PAS_chr3_0381

155. nucleoside-triphosphatase (ITP), EC 3.6.5.6
   H2O + ITP -> H+ + Phosphate + IDP  (cytosol)
   Genes: PAS_chr1-1_0063

156. nucleoside-diphosphatase (IDP), EC 3.6.4.9
   H2O + IDP -> H+ + Phosphate + IMP  (cytosol)
   Genes: PAS_chr1-1_0063

157. adentylate kinase (ITP)
   AMP + ITP <-> ADP + IDP  (cytosol)
   Genes: PAS_chr3_0257

158. nucleoside-diphosphate kinase (ATP:IDP), EC 2.7.4.6
   ATP + IDP <-> ADP + ITP  (cytosol)
   Genes: PAS_chr2-2_0059

Genes: PAS_chr2-2_0059, PAS_chr1-1_0063, PAS_FragB_0008, PAS_chr2-1_0454, PAS_chr4_0692, PAS_chr3_0257, PAS_chr2-1_0111, PAS_c121_0009, PAS_chr1-1_0323, PAS_chr4_0994, PAS_chr1-1_0163, PAS_chr3_0726, PAS_chr2-2_0219, PAS_chr4_0021, PAS_chr1-3_0130, PAS_chr1-1_0132, PAS_chr4_0284, PAS_chr4_0197, PAS_chr1-1_0282, PAS_chr2-2_0480, PAS_chr2-1_0543, PAS_chr2-1_0681, PAS_chr1-4_0212, PAS_chr1-3_0271, PAS_chr2-1_0067, PAS_chr2-2_0021, PAS_chr2-1_0760, PAS_chr2-1_0547, PAS_chr2-1_0770, PAS_chr4_0356, PAS_chr2-2_0112, PAS_chr1-4_0644, PAS_chr4_0219, PAS_chr3_1255, PAS_chr2-2_0279, PAS_chr1-4_0329, PAS_chr1-4_0015, PAS_chr1-4_0566, PAS_chr1-4_0082, PAS_chr1-4_0426, PAS_chr2-2_0162, PAS_chr3_1138, PAS_chr2-2_0329, PAS_chr4_0613, PAS_chr2-1_0660, PAS_chr3_0085, PAS_chr2-1_0146, PAS_chr2-2_0142, PAS_chr2-1_0047, PAS_chr2-1_0593, PAS_chr3_0262, PAS_chr2-1_0478, PAS_chr2-1_0121, PAS_chr1-1_0430, PAS_chr1-3_0191, PAS_chr1-4_0524, PAS_chr3_0887, PAS_chr2-2_0017, PAS_chr2-1_0769, PAS_chr3_0381, PAS_chr3_1197, PAS_chr3_0770, PAS_chr1-4_0450, PAS_chr1-4_0551, PAS_chr2-1_0209, PAS_chr3_0996, PAS_chr1-1_0262